AGORA2 Escherichia coli 99 0848: Pyrimidine synthesis
Organism: Escherichia coli 99 0848
23 reactions and 22 genes.

1. Carbamoyl-Phosphate Synthase (Glutamine-Hydrolysing) (CBPS), EC 6.3.5.5
   2 ATP + L-glutamine + H2O + Bicarbonate => 2 ADP + Carbamoyl phosphate + L-glutamate + 2 H+ + phosphate  (cytosol)
   Genes: 1005431.3.243_4.peg or 1005431.3.244_1.peg

2. aspartate carbamoyltransferase (ASPCT), EC 2.1.3.2
   L-aspartate + Carbamoyl phosphate => N-Carbamoyl-L-aspartate + H+ + phosphate  (cytosol)
   Genes: 1005431.3.5081_5.peg

3. Dihydroorotase (DHORTS), EC 3.5.2.3
   (S)-dihydroorotate + H2O <=> N-Carbamoyl-L-aspartate + H+  (cytosol)
   Genes: 1005431.3.1615_6.peg

4. CTP Synthase (Glutamine) (CTPS2), EC 6.3.4.2
   ATP + L-glutamine + H2O + UTP => ADP + CTP + L-glutamate + 2 H+ + phosphate  (cytosol)
   Genes: 1005431.3.3552_19.peg

5. dihydoorotic acid dehydrogenase (quinone8) (DHORD2), EC 1.3.5.2
   (S)-dihydroorotate + Ubiquinone-8 => Orotate + Ubiquinol-8  (cytosol)
   Genes: 1005431.3.1280_12.peg

6. Orotidine-5-phosphate pyrophosphate phosphoribosyltransferase (OROTPT), EC 2.4.2.10
   Orotate + 5-Phospho-alpha-D-ribose 1-diphosphate => Orotidine 5-phosphate + Diphosphate  (cytosol)
   Genes: 1005431.3.4498_13.peg

7. Orotidine-5-Phosphate Decarboxylase (OMPDC), EC 4.1.1.23
   H+ + Orotidine 5-phosphate => CO2 + UMP  (cytosol)
   Genes: 1005431.3.1914_14.peg

8. dihydroorotic acid (menaquinone-8) (DHORD5), EC 1.3.5.2
   (S)-dihydroorotate + Menaquinone 8 => Menaquinol 8 + Orotate  (cytosol)
   Genes: 1005431.3.1280_12.peg

9. Uridine Kinase (ATP:Uridine) (URIK1), EC 2.7.1.213, 2.7.1.48
   ATP + Uridine => ADP + H+ + UMP  (cytosol)
   Genes: EC990848_RS11430 or WP_001295424.1 or (EC990848_RS07720 or WP_000808390.1)

10. cytidine kinase (dCTP:Cytidine) (URIK10), EC 2.7.1.48
   Cytidine + dCTP => CMP + dCDP + H+  (cytosol)
   Genes: EC990848_RS11430 or (WP_000808390.1 or EC990848_RS07720)

11. cytidine kinase (dUTP:Cytidine) (URIK11), EC 2.7.1.48
   Cytidine + dUTP => CMP + dUDP + H+  (cytosol)
   Genes: EC990848_RS11430 or (EC990848_RS07720 or WP_000808390.1)

12. cytidine kinase (dATP:Cytidine) (URIK12), EC 2.7.1.48
   Cytidine + dATP => CMP + dADP + H+  (cytosol)
   Genes: EC990848_RS11430 or (WP_000808390.1 or EC990848_RS07720)

13. cytidine kinase (dGTP:Cytidine) (URIK13), EC 2.7.1.48
   Cytidine + dGTP => CMP + dGDP + H+  (cytosol)
   Genes: EC990848_RS11430 or (WP_000808390.1 or EC990848_RS07720)

14. cytidine kinase (dTTP:Cytidine) (URIK14), EC 2.7.1.48
   Cytidine + dTTP => CMP + dTDP + H+  (cytosol)
   Genes: EC990848_RS11430 or (EC990848_RS07720 or WP_000808390.1)

15. uridine kinase (GTP:Uridine) (URIK2), EC 2.7.1.48
   GTP + Uridine => GDP + H+ + UMP  (cytosol)
   Genes: EC990848_RS11430 or WP_001295424.1 or (EC990848_RS07720 or WP_000808390.1)

16. uridine kinase (ITP:Uridine) (URIK3), EC 2.7.1.48
   ITP(3-) + Uridine => H+ + IDP(3-) + UMP  (cytosol)
   Genes: EC990848_RS11430 or WP_001295424.1 or (WP_000808390.1 or EC990848_RS07720)

17. uridine kinase (UTP:Uridine) (URIK4), EC 2.7.1.48
   Uridine + UTP => H+ + UDP + UMP  (cytosol)
   Genes: EC990848_RS11430 or (WP_000808390.1 or EC990848_RS07720)

18. uridine kinase (dCTP:Uridine) (URIK5), EC 2.7.1.48
   dCTP + Uridine => dCDP + H+ + UMP  (cytosol)
   Genes: EC990848_RS11430 or (WP_000808390.1 or EC990848_RS07720)

19. uridine kinase (dUTP:Uridine) (URIK6), EC 2.7.1.48
   dUTP + Uridine => dUDP + H+ + UMP  (cytosol)
   Genes: EC990848_RS11430 or (WP_000808390.1 or EC990848_RS07720)

20. uridine kinase (dATP:Uridine) (URIK7), EC 2.7.1.48
   dATP + Uridine => dADP + H+ + UMP  (cytosol)
   Genes: EC990848_RS11430 or (EC990848_RS07720 or WP_000808390.1)

21. uridine kinase (dGTP:Uridine) (URIK8), EC 2.7.1.48
   dGTP + Uridine => dGDP + H+ + UMP  (cytosol)
   Genes: EC990848_RS11430 or (EC990848_RS07720 or WP_000808390.1)

22. uridine kinase (dTTP:Uridine) (URIK9), EC 2.7.1.48
   dTTP + Uridine => dTDP + H+ + UMP  (cytosol)
   Genes: EC990848_RS11430 or (EC990848_RS07720 or WP_000808390.1)

23. yUMP synthetase (YUMPS), EC 4.2.1.70
   alpha-D-Ribose 5-phosphate + uracil <=> H2O + Pseudouridine 5-phosphate  (cytosol)
   Genes: (EC990848_RS05850 and EC990848_RS09920) or ((WP_000079092.1 or EC990848_RS08620) and (EC990848_RS16470 or WP_000846342.1) and EC990848_RS22555 and EC990848_RS10545 and EC990848_RS15345 and EC990848_RS16040)

Genes: 1005431.3.5081_5.peg, 1005431.3.243_4.peg, 1005431.3.244_1.peg, 1005431.3.3552_19.peg, 1005431.3.1280_12.peg, 1005431.3.1615_6.peg, 1005431.3.1914_14.peg, 1005431.3.4498_13.peg, EC990848_RS11430, WP_001295424.1, EC990848_RS07720, WP_000808390.1, EC990848_RS05850, EC990848_RS09920, WP_000079092.1, EC990848_RS08620, EC990848_RS16470, WP_000846342.1, EC990848_RS22555, EC990848_RS10545, EC990848_RS15345, EC990848_RS16040